ModelinRefCondition_ahdt (SystemsBioinformatics/cbmpy): Folate Metabolism
Organism: an organism or community that the file does not name
12 reactions.
The model file names no subsystems; reactions are grouped by the subsystem or pathway that their identifiers have in BiGG, VMH, KEGG or MetaCyc, so a group may be only a fragment of its pathway.

1. 2-amino-4-hydroxy-6-hydroxymethyldihydropteridine diphosphokinase (HPPK)
   ATP + 2-Amino-4-hydroxy-6-hydroxymethyl-7,8-dihydropteridine => H+ + AMP + 2-Amino-4-hydroxy-6-hydroxymethyl-7,8-dihydropteridine diphosphate  (cytosol)

2. dihydropteroate synthase (FOLD3), EC 2.5.1.15
   2-Amino-4-hydroxy-6-hydroxymethyl-7,8-dihydropteridine diphosphate + 4-Aminobenzoate => Diphosphate + Dihydropteroate  (cytosol)

3. aminomethyltransferase (FOMETR)
   H+ + 5-Formyltetrahydrofolate <=> H2O + 5,10-Methenyltetrahydrofolate  (cytosol)

4. methenyltetrahydrofolate cyclohydrolase (MTHFC), EC 1.5.1.15, 3.5.4.9
   H2O + 5,10-Methenyltetrahydrofolate <=> H+ + 10-Formyltetrahydrofolate  (cytosol)

5. formyltetrahydrofolate deformylase (FTHFD), EC 3.5.1.10
   H2O + 10-Formyltetrahydrofolate => H+ + 5,6,7,8-Tetrahydrofolate + Formate  (cytosol)

6. formate-tetrahydrofolate ligase (FTHFLi), EC 6.3.4.3
   ATP + 5,6,7,8-Tetrahydrofolate + Formate => ADP + Phosphate + 10-Formyltetrahydrofolate  (cytosol)

7. Glycine Cleavage System (GLYCL), EC 1.4.4.2, 1.8.1.4, 2.1.2.10
   NAD+ + 5,6,7,8-Tetrahydrofolate + Glycine => NADH + CO2 + Ammonium + 5,10-Methylenetetrahydrofolate  (cytosol)

8. 5,10-methylenetetrahydrofolate reductase (NADH) (MTHFR2), EC 1.5.1.20
   2 H+ + NADH + 5,10-Methylenetetrahydrofolate => NAD+ + 5-Methyltetrahydrofolate  (cytosol)

9. methylenetetrahydrofolate dehydrogenase (NADP) (MTHFD), EC 1.5.1.5
   NADP+ + 5,10-Methylenetetrahydrofolate => NADPH + 5,10-Methenyltetrahydrofolate  (cytosol)

10. methylenetetrahydrofolate dehydrogenase (NAD) (MTHFD2i), EC 1.5.1.15
   NAD+ + 5,10-Methylenetetrahydrofolate => NADH + 5,10-Methenyltetrahydrofolate  (cytosol)

11. Tetrahydrofolate_L-glutamate gamma-ligase (ADP-forming) (THFGLUS), EC 6.3.2.17
   ATP + L-Glutamate + 5,6,7,8-Tetrahydrofolate <=> ADP + H+ + Phosphate + Tetrahydrofolyl-[Glu](2)  (cytosol)

12. Glycolaldehyde dehydrogenase (GCALDD), EC 1.2.1.21
   NAD+ + H2O + Glycolaldehyde => 2 H+ + NADH + Glycolate  (cytosol)